AGORA2 Lactobacillus johnsonii pf01: Cell wall biosynthesis
Organism: Lactobacillus johnsonii pf01
68 reactions and 34 genes.
Reactions are grouped by the subsystem they have in other AGORA2 strains.

1. R07384 (CDPEAS)
   CMP + 2 H+ + Plasmenylethanolamine ⇌ 1-Alkenyl-2-acylglycerol + CDP-ethanolamine(1-)  (cytoplasm)
   Genes: mraY [WP_004897580.1] or PF01_RS04320
   MetaNetX MNXR17268

2. CDP-glycerol polyglycerophosphate glycerophosphotransferase (CDPGLYCGPT)
   N-Acetyl-beta-D-mannosaminyl-1,4-N-acetyl-D- glucosaminyldiphosphoundecaprenol + 45 CDPglycerol ⇌ 45 CMP + 45 H+ + Prenol-45n teichoic acid  (cytoplasm)
   Genes: unknown gene and PF01_RS05790
   MetaNetX MNXR28650

3. D-alanine-polyphosphoribitol ligase (ALAPGPL)
   45 D-alanine + 45 ATP + Prenol-45n teichoic acid → 45 AMP + 45 H2O + 45 Diphosphate + Prenol-45n teichoic acid-alanine substituted  (cytoplasm)
   Genes: PF01_RS06980 and PF01_RS06995 and PF01_RS06990 and (PF01_RS06985 or dltC [WP_004896464.1])
   MetaNetX MNXR28649

4. Teichoic acid D-alanine substituted export (TECAAE)
   Peptidoglycan polymer (n-1 subunits) + Prenol-45n teichoic acid-alanine substituted ⇌ glycerol teichoic acid (n=45), linked, D-ala substituted + Undecaprenyl phosphate  (cytoplasm)
   MetaNetX MNXR28654

5. UDP-N-acetylglucosamine:undecaprenylphosphate N-acetylglucosamine -1-phosphate transferase (ACGAMT), EC 2.7.8.33
   UDP-N-acetyl-alpha-D-glucosamine(2-) + Undecaprenyl phosphate → UMP + Undecaprenyl diphospho N-acetyl-glucosamine  (cytoplasm)
   Genes: PF01_RS05010
   MetaNetX MNXR81467

6. Minor teichoic acid synthesis (n=30) (TECA4S)
   H2O + 30 UDP-N-acetyl-D-galactosamine(2-) + 30 UDPglucose ⇌ minor teichoic acid (acetylgalactosamine glucose phosphate, n=30) + 30 UDP + 30 UMP  (cytoplasm)
   MetaNetX MNXR84311

7. phospho-N-acetylmuramoyl-pentapeptide-transferase (gamma-glutamate) (PAPPT2), EC 2.7.8.13
   UDP-N-acetylmuramoyl-L-alanyl-gamma-D-glutamyl-L-lysyl-D-alanyl-D-alanine + Undecaprenyl phosphate → Undecaprenyl-diphospho-N-acetylmuramoyl-L-alanyl-gamma-D-glutamyl-L-lysyl-D-alanyl-D-alanine + UMP  (cytoplasm)
   Genes: PF01_RS04320 or mraY [WP_004897580.1]
   MetaNetX MNXR55822

8. UDP-N-acetylglucosamine-N-acetylmuramyl-(pentapeptide)pyrophosphoryl-undecaprenol N-acetylglucosamine transferase (UAGPT2), EC 2.4.1.227
   Undecaprenyl-diphospho-N-acetylmuramoyl-L-alanyl-gamma-D-glutamyl-L-lysyl-D-alanyl-D-alanine + UDP-N-acetyl-alpha-D-glucosamine(2-) → H+ + Undecaprenyl-diphospho-N-acetylmuramoyl-(N-acetylglucosamine)-L-alanyl-gamma-D-glutamyl-L-lysyl-D-alanyl-D-alanine + UDP  (cytoplasm)
   Genes: WP_004894244.1 or PF01_RS04310
   MetaNetX MNXR55984

9. glutamine synthetase (uaaGgla) (GLNSP2), EC 6.3.1.2
   ATP + Ammonium + Undecaprenyl-diphospho-N-acetylmuramoyl-(N-acetylglucosamine)-L-alanyl-gamma-D-glutamyl-L-lysyl-D-alanyl-D-alanine → ADP + H+ + phosphate + Undecaprenyl-diphospho-N-acetylmuramoyl-(N-acetylglucosamine)-L-alanyl-D-isoglutaminyl-L-lysyl-D-alanyl-D-alanine  (cytoplasm)
   Genes: PF01_RS05225
   MetaNetX MNXR83020

10. phospho-N-acetylmuramoyl-pentapeptide-transferase (meso-2,6-diaminopimelate) (PAPPT3), EC 2.7.8.13
   Undecaprenyl phosphate + UDP-N-acetylmuramoyl-L-alanyl-D-glutamyl-meso-2,6-diaminopimeloyl-D-alanyl-D-alanine → Undecaprenyl-diphospho-N-acetylmuramoyl-L-alanyl-D-glutamyl-meso-2,6-diaminopimeloyl-D-alanyl-D-alanine + UMP  (cytoplasm)
   Genes: mraY [WP_004897580.1] or PF01_RS04320
   MetaNetX MNXR4101

11. UDP-N-acetylglucosamine-N-acetylmuramyl-(pentapeptide)pyrophosphoryl-undecaprenol N-acetylglucosamine transferase (UAGPT3), EC 2.4.1.227
   UDP-N-acetyl-alpha-D-glucosamine(2-) + Undecaprenyl-diphospho-N-acetylmuramoyl-L-alanyl-D-glutamyl-meso-2,6-diaminopimeloyl-D-alanyl-D-alanine → H+ + Undecaprenyl-diphospho-N-acetylmuramoyl-(N-acetylglucosamine)-L-ala-D-glu-meso-2,6-diaminopimeloyl-D-ala-D-ala + UDP  (cytoplasm)
   Genes: PF01_RS04310 or WP_004894244.1
   MetaNetX MNXR55985

12. glutamine synthetase (uaagmda) (GLNSP3), EC 6.3.1.2
   ATP + Ammonium + Undecaprenyl-diphospho-N-acetylmuramoyl-(N-acetylglucosamine)-L-ala-D-glu-meso-2,6-diaminopimeloyl-D-ala-D-ala → ADP + H+ + phosphate + Undecaprenyl-diphospho-N-acetylmuramoyl-(N-acetylglucosamine)-L-alanyl-D-glutaminyl-meso-2,6-diaminopimeloyl-D-alanyl-D-alanine  (cytoplasm)
   Genes: PF01_RS05225
   MetaNetX MNXR83021

13. Peptidoglycan subunit synthesis (PEPGLY)
   Peptidoglycan polymer (n-1 subunits) + H+ + Undecaprenyl-diphospho-N-acetylmuramoyl-(N-acetylglucosamine)-L-ala-D-glu-meso-2,6-diaminopimeloyl-D-ala-D-ala → Peptidoglycan polymer (n subunits) + CO2 + Undecaprenyl diphosphate  (cytoplasm)
   Genes: PF01_RS05570 or PF01_RS03080 or PF01_RS00730
   MetaNetX MNXR67415

14. undecaprenyl-diphosphatase (UDCPDP), EC 3.6.1.27
   H2O + Undecaprenyl diphosphate → H+ + phosphate + Undecaprenyl phosphate  (cytoplasm)
   MetaNetX MNXR55989

15. Teichoic acid glucose substituted export (TECAGE)
   Peptidoglycan polymer (n-1 subunits) + Prenol-45n teichoic acid-glucose substituted ⇌ glycerol teichoic acid (n=45), linked, glucose substituted + Undecaprenyl phosphate  (cytoplasm)
   MetaNetX MNXR28653

16. Teichoic acid unsubstituted export (TECAUE)
   Peptidoglycan polymer (n-1 subunits) + Prenol-45n teichoic acid ⇌ glycerol teichoic acid (n=45), linked, unsubstituted + Undecaprenyl phosphate  (cytoplasm)
   MetaNetX MNXR28652

17. Polyglycerol-phosphate alpha-glucosyltransferase (PGPGT)
   Prenol-45n teichoic acid + 45 UDPglucose ⇌ 45 H+ + Prenol-45n teichoic acid-glucose substituted + 45 UDP  (cytoplasm)
   Genes: PF01_RS05820 or PF01_RS04045
   MetaNetX MNXR80491

18. Ethanolamine ammonia-lyase (ETHAAL), EC 4.3.1.7
   Ethanolamine → Acetaldehyde + Ammonium  (cytoplasm)
   Genes: PF01_RS00410 or WP_004896762.1
   Rhea 15316; KEGG R00749; MetaNetX MNXR97968

19. glucosamine-1-phosphate N-acetyltransferase (G1PACT), EC 2.3.1.157
   Acetyl-CoA + D-Glucosamine 1-phosphate → N-Acetyl-D-glucosamine 1-phosphate + CoA + H+  (cytoplasm)
   Genes: PF01_RS08500 and PF01_RS08500
   MetaNetX MNXR2417

20. glutamine synthetase (uaaAgld) (GLNSP1), EC 6.3.1.2
   ATP + Ammonium + Undecaprenyl-diphospho-N-acetylmuramoyl-(N-acetylglucosamine)-L-alanyl-D-glutamyl-L-lysyl-D-alanyl-D-alanine → ADP + H+ + phosphate + Undecaprenyl-diphospho-N-acetylmuramoyl-(N-acetylglucosamine)-L-alanyl-D-glutaminyl-L-lysyl-D-alanyl-D-alanine  (cytoplasm)
   Genes: PF01_RS05225
   MetaNetX MNXR83019

21. Hexadecanoyl(palmitoyl)-glycerol-3-phosphate O-acyltransferase (HDG3PACT)
   Glycerol 3-phosphate + fa6coa,Iso-C16:0 CoA Isohexadecanoyl-CoA ⇌ 1-hexadecanoyl-sn-glycerol 3-phosphate + CoA  (cytoplasm)
   Genes: PF01_RS03215 and PF01_RS02090
   MetaNetX MNXR80496

22. phosphoglucosamine mutase (PGAMT), EC 5.4.2.10
   D-Glucosamine 1-phosphate ⇌ D-Glucosamine 6-phosphate  (cytoplasm)
   Genes: WP_004897684.1 or PF01_RS04765
   MetaNetX MNXR4183

23. Stearoyl-glycerol-3-phosphate O-acyltransferase (SGAT)
   Glycerol 3-phosphate + Stearoyl-CoA (n-C18:0CoA) → 1-octadecanoyl-sn-glycerol 3-phosphate + CoA  (cytoplasm)
   Genes: PF01_RS02090 and PF01_RS03215
   MetaNetX MNXR92341

24. Tetradecanoyl-CoA(myristoyl)-glycerol-3-phosphate O-acyltransferase (TDG3PACT)
   Glycerol 3-phosphate + Tetradecanoyl-CoA (n-C14:0CoA) ⇌ 1-tetradecanoyl-sn-glycerol 3-phosphate + CoA  (cytoplasm)
   Genes: PF01_RS02090 and PF01_RS03215
   MetaNetX MNXR28660

25. DTDP-4-Dehydrorhamnose 3, 5-Epimerase (TDPDRE), EC 5.1.3.13
   dTDP-4-dehydro-6-deoxy-alpha-D-glucose(2-) → dTDP-4-dehydro-6-deoxy-L-mannose(2-)  (cytoplasm)
   Genes: PF01_RS03915 or rfbC [WP_004897504.1]
   MetaNetX MNXR74752

26. myristoyl-lipoteichoic acid synthesis (n=24), linked, unsubstituted (TECA1S140), EC 2.7.8.12
   24 CDPglycerol + Diglucosyl-1,2 dimyristoylglycerol ⇌ 24 CMP + 24 H+ + Myristoyllipoteichoic acid (n=24), linked, unsubstituted  (cytoplasm)
   Genes: PF01_RS05790
   MetaNetX MNXR28747

27. Myristoyl-lipoteichoic acid synthesis n=24 linked glucose substituted (TECA2S140)
   Myristoyllipoteichoic acid (n=24), linked, unsubstituted + 24 UDPglucose ⇌ 24 H+ + Myristoyllipoteichoic acid (n=24), linked, glucose substituted + 24 UDP  (cytoplasm)
   Genes: PF01_RS04045 or PF01_RS05820
   MetaNetX MNXR80535

28. Myristoyl-lipoteichoic acid synthesis n=24 unlinked D-alanine substituted (TECA3S140)
   24 D-alanine + 24 ATP + Myristoyllipoteichoic acid (n=24), linked, unsubstituted → 24 AMP + 24 H2O + Myristoyllipoteichoic acid (n=24), linked, D-alanine substituted + 24 Diphosphate  (cytoplasm)
   Genes: PF01_RS06980
   MetaNetX MNXR94336

29. myristoyl-lipoteichoic acid synthesis (n=24), linked, N-acetylglucosamine substituted (TECA5S140), EC 2.7.8.-
   Myristoyllipoteichoic acid (n=24), linked, unsubstituted + 24 UDP-N-acetyl-alpha-D-glucosamine(2-) ⇌ 24 H+ + Myristoyllipoteichoic acid (n=24), linked, N-acetyl-D-glucosamine + 24 UDP  (cytoplasm)
   Genes: PF01_RS05010
   MetaNetX MNXR67455

30. palmitoyl-lipoteichoic acid synthesis (n=24), linked, unsubstituted (TECA1S160), EC 2.7.8.12
   24 CDPglycerol + Diglucosyl-1,2 dipalmitoylglycerol ⇌ 24 CMP + 24 H+ + Palmitoyllipoteichoic acid (n=24), linked, unsubstituted  (cytoplasm)
   Genes: PF01_RS05790
   MetaNetX MNXR28746

31. Palmitoyl-lipoteichoic acid synthesis n=24 linked glucose substituted (TECA2S160)
   Palmitoyllipoteichoic acid (n=24), linked, unsubstituted + 24 UDPglucose ⇌ 24 H+ + Palmitoyllipoteichoic acid (n=24), linked, glucose substituted + 24 UDP  (cytoplasm)
   Genes: PF01_RS05820 or PF01_RS04045
   MetaNetX MNXR80534

32. Palmitoyl-lipoteichoic acid synthesis n=24 unlinked D-alanine substituted (TECA3S160)
   24 D-alanine + 24 ATP + Palmitoyllipoteichoic acid (n=24), linked, unsubstituted → 24 AMP + 24 H2O + Palmitoyllipoteichoic acid (n=24), linked, D-alanine substituted + 24 Diphosphate  (cytoplasm)
   Genes: PF01_RS06980
   MetaNetX MNXR28773

33. palmitoyl-lipoteichoic acid synthesis (n=24), linked, N-acetylglucosamine substituted (TECA5S160), EC 2.7.8.-
   Palmitoyllipoteichoic acid (n=24), linked, unsubstituted + 24 UDP-N-acetyl-alpha-D-glucosamine(2-) ⇌ 24 H+ + Palmitoyllipoteichoic acid (n=24), linked, N-acetyl-D-glucosamine + 24 UDP  (cytoplasm)
   Genes: PF01_RS05010
   MetaNetX MNXR67454

34. stearoyl-lipoteichoic acid synthesis (n=24), linked, unsubstituted (TECA1S180), EC 2.7.8.12
   24 CDPglycerol + Diglucosyl-1,2 distearoylglycerol ⇌ 24 CMP + 24 H+ + Stearoyllipoteichoic acid (n=24), linked, unsubstituted  (cytoplasm)
   Genes: PF01_RS05790
   MetaNetX MNXR28748

35. Stearoyl-lipoteichoic acsd synthesis n=24 linked glucose substituted (TECA2S180)
   Stearoyllipoteichoic acid (n=24), linked, unsubstituted + 24 UDPglucose ⇌ 24 H+ + Stearoyllipoteichoic acid (n=24), linked, glucose substituted + 24 UDP  (cytoplasm)
   Genes: PF01_RS05820 or PF01_RS04045
   MetaNetX MNXR80536

36. Stearoyl-lipoteichoic acid synthesis n=24 unlinked D-alanine substituted (TECA3S180)
   24 D-alanine + 24 ATP + Stearoyllipoteichoic acid (n=24), linked, unsubstituted → 24 AMP + 24 H2O + 24 Diphosphate + Stearoyllipoteichoic acid (n=24), linked, D-alanine substituted  (cytoplasm)
   Genes: PF01_RS06980
   MetaNetX MNXR28775

37. stearoyl-lipoteichoic acid synthesis (n=24), linked, N-acetylglucosamine substituted (TECA5S180), EC 2.7.8.-
   Stearoyllipoteichoic acid (n=24), linked, unsubstituted + 24 UDP-N-acetyl-alpha-D-glucosamine(2-) ⇌ 24 H+ + Stearoyllipoteichoic acid (n=24), linked, N-acetyl-D-glucosamine + 24 UDP  (cytoplasm)
   Genes: PF01_RS05010
   MetaNetX MNXR67456

38. anteisopentadecanoyl-lipoteichoic acid synthesis (n=24), linked, unsubstituted (TECA1SAI15), EC 2.7.8.12
   24 CDPglycerol + Diglucosyl-1,2 dianteisopentadecanoylglycerol ⇌ Anteisopentadecanoyllipoteichoic acid (n=24), linked, unsubstituted + 24 CMP + 24 H+  (cytoplasm)
   Genes: PF01_RS05790
   MetaNetX MNXR28753

39. Anteisopentadecanoyl-lipoteichoic acid synthesis n=24 linked glucose substituted (TECA2SAI15)
   Anteisopentadecanoyllipoteichoic acid (n=24), linked, unsubstituted + 24 UDPglucose ⇌ Anteisopentadecanoyllipoteichoic acid (n=24), linked, glucose substituted + 24 H+ + 24 UDP  (cytoplasm)
   Genes: PF01_RS04045 or PF01_RS05820
   MetaNetX MNXR80541

40. Anteisopentadecanoyl-lipoteichoic acid synthesis n=24 unlinked D-alanine substituted (TECA3SAI15)
   Anteisopentadecanoyllipoteichoic acid (n=24), linked, unsubstituted + 24 D-alanine + 24 ATP → Anteisopentadecanoyllipoteichoic acid (n=24), linked, D-alanine substituted + 24 AMP + 24 H2O + 24 Diphosphate  (cytoplasm)
   Genes: PF01_RS06980
   MetaNetX MNXR80543

41. anteisopentadecanoyl-lipoteichoic acid synthesis (n=24), linked, N-acetylglucosamine substituted (TECA5SAI15), EC 2.7.8.-
   Anteisopentadecanoyllipoteichoic acid (n=24), linked, unsubstituted + 24 UDP-N-acetyl-alpha-D-glucosamine(2-) ⇌ Anteisopentadecanoyllipoteichoic acid (n=24), linked, N-acetyl-D-glucosamine + 24 H+ + 24 UDP  (cytoplasm)
   Genes: PF01_RS05010
   MetaNetX MNXR67461

42. anteisoheptadecanoyl-lipoteichoic acid synthesis (n=24), linked, unsubstituted (TECA1SAI17), EC 2.7.8.12
   24 CDPglycerol + Diglucosyl-1,2 dianteisoheptadecanoylglycerol ⇌ Anteisoheptadecanoyllipoteichoic acid (n=24), linked, unsubstituted + 24 CMP + 24 H+  (cytoplasm)
   Genes: PF01_RS05790
   MetaNetX MNXR28750

43. Anteisoheptadecanoyl-lipoteichoic acid synthesis n=24 linked glucose substituted (TECA2SAI17)
   Anteisoheptadecanoyllipoteichoic acid (n=24), linked, unsubstituted + 24 UDPglucose ⇌ Anteisoheptadecanoyllipoteichoic acid (n=24), linked, glucose substituted + 24 H+ + 24 UDP  (cytoplasm)
   Genes: PF01_RS04045 or PF01_RS05820
   MetaNetX MNXR80538

44. Anteisoheptadecanoyl-lipoteichoic acid synthesis n=24 unlinked D-alanine substituted (TECA3SAI17)
   Anteisoheptadecanoyllipoteichoic acid (n=24), linked, unsubstituted + 24 D-alanine + 24 ATP → Anteisoheptadecanoyllipoteichoic acid (n=24), linked, D-alanine substituted + 24 AMP + 24 H2O + 24 Diphosphate  (cytoplasm)
   Genes: PF01_RS06980
   MetaNetX MNXR28777

45. anteisoheptadecanoyl-lipoteichoic acid synthesis (n=24), linked, N-acetylglucosamine substituted (TECA5SAI17), EC 2.7.8.-
   Anteisoheptadecanoyllipoteichoic acid (n=24), linked, unsubstituted + 24 UDP-N-acetyl-alpha-D-glucosamine(2-) ⇌ Anteisoheptadecanoyllipoteichoic acid (n=24), linked, N-acetyl-D-glucosamine + 24 H+ + 24 UDP  (cytoplasm)
   Genes: PF01_RS05010
   MetaNetX MNXR67458

46. isotetradecanoyl-lipoteichoic acid synthesis (n=24), linked, unsubstituted (TECA1SI14), EC 2.7.8.12
   24 CDPglycerol + Diglucosyl-1,2 diisotetradecanoylglycerol ⇌ 24 CMP + 24 H+ + Isotetradecanoyllipoteichoic acid (n=24), linked, unsubstituted  (cytoplasm)
   Genes: PF01_RS05790
   MetaNetX MNXR28751

47. Isotetradecanoyl-lipoteichoic acid synthesis n=24 linked glucose substituted (TECA2SI14)
   Isotetradecanoyllipoteichoic acid (n=24), linked, unsubstituted + 24 UDPglucose ⇌ 24 H+ + Isotetradecanoyllipoteichoic acid (n=24), linked, glucose substituted + 24 UDP  (cytoplasm)
   Genes: PF01_RS04045 or PF01_RS05820
   MetaNetX MNXR80539

48. Isotetradecanoyl-lipoteichoic acid synthesis n=24 unlinked D-alanine substituted (TECA3SI14)
   24 D-alanine + 24 ATP + Isotetradecanoyllipoteichoic acid (n=24), linked, unsubstituted → 24 AMP + 24 H2O + Isotetradecanoyllipoteichoic acid (n=24), linked, D-alanine substituted + 24 Diphosphate  (cytoplasm)
   Genes: PF01_RS06980
   MetaNetX MNXR28778

49. isotetradecanoyl-lipoteichoic acid synthesis (n=24), linked, N-acetylglucosamine substituted (TECA5SI14), EC 2.7.8.-
   Isotetradecanoyllipoteichoic acid (n=24), linked, unsubstituted + 24 UDP-N-acetyl-alpha-D-glucosamine(2-) ⇌ 24 H+ + Isotetradecanoyllipoteichoic acid (n=24), linked, N-acetyl-D-glucosamine + 24 UDP  (cytoplasm)
   Genes: PF01_RS05010
   MetaNetX MNXR67459

50. isopentadecanoyl-lipoteichoic acid synthesis (n=24), linked, unsubstituted (TECA1SI15), EC 2.7.8.12
   24 CDPglycerol + Diglucosyl-1,2 diisopentadecanoylglycerol ⇌ 24 CMP + 24 H+ + Isopentadecanoyllipoteichoic acid (n=24), linked, unsubstituted  (cytoplasm)
   Genes: PF01_RS05790
   MetaNetX MNXR28752

51. Isopentadecanoyl-lipoteichoic acid synthesis n=24 linked glucose substituted (TECA2SI15)
   Isopentadecanoyllipoteichoic acid (n=24), linked, unsubstituted + 24 UDPglucose ⇌ 24 H+ + Isopentadecanoyllipoteichoic acid (n=24), linked, glucose substituted + 24 UDP  (cytoplasm)
   Genes: PF01_RS04045 or PF01_RS05820
   MetaNetX MNXR80540

52. Isopentadecanoyl-lipoteichoic acid synthesis n=24 unlinked D-alanine substituted (TECA3SI15)
   24 D-alanine + 24 ATP + Isopentadecanoyllipoteichoic acid (n=24), linked, unsubstituted → 24 AMP + 24 H2O + Isopentadecanoyllipoteichoic acid (n=24), linked, D-alanine substituted + 24 Diphosphate  (cytoplasm)
   Genes: PF01_RS06980
   MetaNetX MNXR28779

53. isopentadecanoyl-lipoteichoic acid synthesis (n=24), linked, N-acetylglucosamine substituted (TECA5SI15), EC 2.7.8.-
   Isopentadecanoyllipoteichoic acid (n=24), linked, unsubstituted + 24 UDP-N-acetyl-alpha-D-glucosamine(2-) ⇌ 24 H+ + Isopentadecanoyllipoteichoic acid (n=24), linked, N-acetyl-D-glucosamine + 24 UDP  (cytoplasm)
   Genes: PF01_RS05010
   MetaNetX MNXR67460

54. isohexadecanoyl-lipoteichoic acid synthesis (n=24), linked, unsubstituted (TECA1SI16), EC 2.7.8.12
   24 CDPglycerol + Diglucosyl-1,2 diisohexadecanoylglycerol ⇌ 24 CMP + 24 H+ + Isohexadecanoyllipoteichoic acid (n=24), linked, unsubstituted  (cytoplasm)
   Genes: PF01_RS05790
   MetaNetX MNXR28754

55. Isohexadecanoyl-lipoteichoic acid synthesis n=24 linked glucose substituted (TECA2SI16)
   Isohexadecanoyllipoteichoic acid (n=24), linked, unsubstituted + 24 UDPglucose ⇌ 24 H+ + Isohexadecanoyllipoteichoic acid (n=24), linked, glucose substituted + 24 UDP  (cytoplasm)
   Genes: PF01_RS04045 or PF01_RS05820
   MetaNetX MNXR80542

56. Isohexadecanoyl-lipoteichoic acid synthesis n=24 unlinked D-alanine substituted (TECA3SI16)
   24 D-alanine + 24 ATP + Isohexadecanoyllipoteichoic acid (n=24), linked, unsubstituted → 24 AMP + 24 H2O + Isohexadecanoyllipoteichoic acid (n=24), linked, D-alanine substituted + 24 Diphosphate  (cytoplasm)
   Genes: PF01_RS06980
   MetaNetX MNXR28781

57. isohexadecanoyl-lipoteichoic acid synthesis (n=24), linked, N-acetylglucosamine substituted (TECA5SI16), EC 2.7.8.-
   Isohexadecanoyllipoteichoic acid (n=24), linked, unsubstituted + 24 UDP-N-acetyl-alpha-D-glucosamine(2-) ⇌ 24 H+ + Isohexadecanoyllipoteichoic acid (n=24), linked, N-acetyl-D-glucosamine + 24 UDP  (cytoplasm)
   Genes: PF01_RS05010
   MetaNetX MNXR67462

58. isoheptadecanoyl-lipoteichoic acid synthesis (n=24), linked, unsubstituted (TECA1SI17), EC 2.7.8.12
   24 CDPglycerol + Diglucosyl-1,2 diisoheptadecanoylglycerol ⇌ 24 CMP + 24 H+ + Isoheptadecanoyllipoteichoic acid (n=24), linked, unsubstituted  (cytoplasm)
   Genes: PF01_RS05790
   MetaNetX MNXR28749

59. Isoheptadecanoyl-lipoteichoic acid synthesis n=24 linked glucose substituted (TECA2SI17)
   Isoheptadecanoyllipoteichoic acid (n=24), linked, unsubstituted + 24 UDPglucose ⇌ 24 H+ + Isoheptadecanoyllipoteichoic acid (n=24), linked, glucose substituted + 24 UDP  (cytoplasm)
   Genes: PF01_RS05820 or PF01_RS04045
   MetaNetX MNXR80537

60. Isoheptadecanoyl-lipoteichoic acid synthesis n=24 unlinked D-alanine substituted (TECA3SI17)
   24 D-alanine + 24 ATP + Isoheptadecanoyllipoteichoic acid (n=24), linked, unsubstituted → 24 AMP + 24 H2O + Isoheptadecanoyllipoteichoic acid (n=24), linked, D-alanine substituted + 24 Diphosphate  (cytoplasm)
   Genes: PF01_RS06980
   MetaNetX MNXR28776

61. isoheptadecanoyl-lipoteichoic acid synthesis (n=24), linked, N-acetylglucosamine substituted (TECA5SI17), EC 2.7.8.-
   Isoheptadecanoyllipoteichoic acid (n=24), linked, unsubstituted + 24 UDP-N-acetyl-alpha-D-glucosamine(2-) ⇌ 24 H+ + Isoheptadecanoyllipoteichoic acid (n=24), linked, N-acetyl-D-glucosamine + 24 UDP  (cytoplasm)
   Genes: PF01_RS05010
   MetaNetX MNXR67457

62. UDP-N-acetylenolpyruvoylglucosamine reductase (UAPGR), EC 1.1.1.158
   H+ + NADPH + UDP-N-acetyl-3-O-(1-carboxyvinyl)-D-glucosamine → NADP+ + UDP-N-acetylmuramate  (cytoplasm)
   Genes: PF01_RS04800 or WP_004897690.1
   MetaNetX MNXR55988

63. UDP-N-acetylmuramoyl-L-alanine synthetase (UAMAS), EC 6.3.2.8
   L-alanine + ATP + UDP-N-acetylmuramate → ADP + H+ + phosphate + UDP-N-acetylmuramoyl-L-alanine  (cytoplasm)
   Genes: PF01_RS05485
   MetaNetX MNXR55986

64. UDP-N-acetylmuramoyl-L-alanyl-D-glutamate synthetase (UAMAGS), EC 6.3.2.9
   ATP + D-Glutamate + UDP-N-acetylmuramoyl-L-alanine → ADP + H+ + phosphate + UDP-N-acetylmuramoyl-L-alanyl-D-glutamate  (cytoplasm)
   Genes: WP_004897579.1 or PF01_RS04315
   MetaNetX MNXR5205

65. UDP-N-acetylmuramoyl-L-alanyl-D-glutamate:L-lysine ligase (AMAGLL)
   ATP + L-lysine + UDP-N-acetylmuramoyl-L-alanyl-D-glutamate ⇌ ADP + H+ + phosphate + UDP-N-acetylmuramoyl-L-alanyl-alpha-D-glutamyl-L-lysine  (cytoplasm)
   Genes: WP_004897772.1 or PF01_RS05255

66. UDP-N-acetylmuramoyl-L-alanyl-D-glutamyl-meso-2,6-diaminopimelate synthetase (UAAGDS), EC 6.3.2.13
   meso-2,6-Diaminoheptanedioate + ATP + UDP-N-acetylmuramoyl-L-alanyl-D-glutamate → ADP + H+ + phosphate + UDP-N-acetylmuramoyl-L-alanyl-D-gamma-glutamyl-meso-2,6-diaminopimelate  (cytoplasm)
   MetaNetX MNXR5186

67. UDP-N-acetylmuramoyl-L-alanyl-D-glutamyl-meso-2,6-diaminopimeloyl-D-alanyl-D-alanine synthetase (UGMDDS), EC 6.3.2.15
   D-Alanyl-D-alanine + ATP + UDP-N-acetylmuramoyl-L-alanyl-D-gamma-glutamyl-meso-2,6-diaminopimelate → ADP + H+ + phosphate + UDP-N-acetylmuramoyl-L-alanyl-D-glutamyl-meso-2,6-diaminopimeloyl-D-alanyl-D-alanine  (cytoplasm)
   MetaNetX MNXR5251

68. Undecaprenyl diphosphate synthase (UDCPDPS), EC 2.5.1.31
   Farnesyl diphosphate + 8 Isopentenyl diphosphate → 8 Diphosphate + Undecaprenyl diphosphate  (cytoplasm)
   Genes: PF01_RS02300
   MetaNetX MNXR55990

Genes: PF01_RS05010, PF01_RS06980, PF01_RS06995, PF01_RS06990, PF01_RS06985, dltC, WP_004897772.1, PF01_RS05255, mraY, PF01_RS04320, PF01_RS05790, PF01_RS00410, WP_004896762.1, PF01_RS08500, PF01_RS05225, PF01_RS03215, PF01_RS02090, PF01_RS05570, PF01_RS03080, PF01_RS00730, WP_004897684.1, PF01_RS04765, PF01_RS05820, PF01_RS04045, PF01_RS03915, rfbC, WP_004894244.1, PF01_RS04310, WP_004897579.1, PF01_RS04315, PF01_RS05485, PF01_RS04800, WP_004897690.1, PF01_RS02300